455434.6 (emmamglass/Bacterial_Pathogens_GENRE_Database): Amino sugar and nucleotide sugar metabolism
Organism: Treponema pallidum subsp. pallidum SS14
9 reactions and 7 genes.
The model file names no subsystems; reactions are grouped by the subsystem or pathway that their identifiers have in BiGG, VMH, KEGG or MetaCyc, so a group may be only a fragment of its pathway.
The model names genes by KEGG entries, such as halp:DOS48_05285. These are probably homologs, not this organism's own genes.

- UDP-N-acetylglucosamine -> UDP-2-acetamido-2,6-dideoxy-beta-L-arabino-4-hexulose + H2O in the cytosol. Udp-N-Acetylglucosamine Hydro-Lyase (Inverting; Udp-2-Acetamido-2,6-Dideoxy-Beta-L-Arabino-Hexos-4-Ulose-Forming) (EC 4.2.1.115), encoded by halp:DOS48_05285.
- UDP-MurNAc + NADP <-> UDP-N-acetylglucosamine enolpyruvate + NADPH + H+ in the cytosol. UDP-N-acetylmuramate:NADP+ oxidoreductase (EC 1.1.1.158, 1.3.1.98), encoded by tpa:TP_0090.
- UDP-MurNAc + NAD <-> NADH + H+ + UDP-N-acetylglucosamine enolpyruvate in the cytosol. UDP-N-acetylmuramate:NADP+ oxidoreductase (EC 1.1.1.158, 1.3.1.98), encoded by tpa:TP_0090.
- 2,4-Bis(acetamido)-2,4,6-trideoxy-beta-L-altropyranose + H2O + Phosphoenolpyruvate -> 5,7-Bis(acetylamino)-3,5,7,9-tetradeoxy-L-glycero-alpha-L-manno-2-nonulopyranosonic acid + Phosphate in the cytosol. phosphoenolpyruvate:2,4-bis(acetylamino)-2,4,6-trideoxy-beta-L-altropyranose transferase (phosphate-hydrolysing, 2,7-acetylamino-transfering, 2-carboxy-2-oxoethyl-forming) (EC 2.5.1.97), encoded by nap:C3L23_08285.
- UDP-L-Ara4O + L-Glutamate <-> UDP-L-Ara4N + 2-Oxoglutarate in the cytosol. rxn07474 (EC 2.6.1.87, 2.6.1.92), encoded by sfc:Spiaf_2221.
- GLUM + ATP <-> D-Glucosamine phosphate + ADP + H+ in the cytosol. Atp:D-Glucosamine 6-Phosphotransferase (EC 2.7.1.1, 2.7.1.8), encoded by tpa:TP_0505.
- UDP-N-acetylglucosamine + Phosphoenolpyruvate -> UDP-N-acetylglucosamine enolpyruvate + Phosphate in the cytosol. Phosphoenolpyruvate:Udp-N-Acetyl-D-Glucosamine 1-Carboxyvinyl-Transferase (EC 2.5.1.7), encoded by tpu:TPADAL_0029.
- H2O <-> N-Acetyl-D-glucosaminide in the cytosol. [1,4-(N-Acetyl-beta-D-glucosaminyl)]n glycanohydrolase (EC 3.2.1.14), encoded by ppd:Ppro_2445.
- H2O -> N-Acetyl-beta-D-glucosamine in the cytosol. [1,4-(N-Acetyl-beta-D-glucosaminyl)]n glycanohydrolase (EC 3.2.1.14), encoded by ppd:Ppro_2445.

Genes: halp:DOS48_05285, tpa:TP_0090, nap:C3L23_08285, sfc:Spiaf_2221, tpa:TP_0505, tpu:TPADAL_0029, ppd:Ppro_2445